Reactions with no subsystem in Faecalibaculum rodentium (part 1 of 2)
Subsystem of 1702221.0 (lanl/friendlyNets), a genome-scale metabolic model of Faecalibaculum rodentium. It holds 202 reactions and 162 genes.

1. DNA replication (rxn13783_c0)
   => DNA replication  (cytosol)
   Genes: aalo17_RS03040 [WP_067555452.1] or (topA [WP_067555998.1] and dnaA [WP_067553870.1] and aalo17_RS03395 [WP_067555616.1] and aalo17_RS04540 [WP_082743245.1] and aalo17_RS03750 [WP_082743225.1] and scpB [WP_082743261.1] and gyrB [WP_067553882.1] and priA [WP_067556869.1] and holA [WP_158507724.1] and gyrA [WP_067553884.1] and aalo17_RS05395 [WP_082743260.1] and dnaN [WP_067553873.1] and aalo17_RS04495 [WP_067556088.1] and aalo17_RS00125 [WP_067553935.1] and dnaX [WP_067553894.1]) or dnaG [WP_067556312.1]

2. biomass (bio1)
   0.00719528 Calomide + 0.00719528 Mn2+ + 0.0251172 Phosphatidylglycerol dioctadecanoyl + 0.00719528 Sulfate + 0.00309563 Stearoyllipoteichoic acid (n=24), linked, glucose substituted + 0.0251172 phosphatidylethanolamine dioctadecanoyl + 0.00719528 BIOT + 0.00719528 Heme + 0.0251172 Stearoylcardiolipin (B. subtilis) + 0.00719528 ACP + 0.00309563 tcam + 0.00719528 Zn2+ + 0.00309563 Stearoyllipoteichoic acid (n=24), linked, D-alanine substituted + 0.00719528 Cl- + 0.00719528 2-Demethylmenaquinone 8 + 0.0116907 dGTP + 0.00719528 S-Adenosyl-L-methionine + 0.409331 Glycine + 0.176189 L-Phenylalanine + RNA transcription + Protein biosynthesis + 0.00719528 Siroheme + 0.161028 L-Proline + 0.00719528 Tetrahydrofolate + 0.00719528 FAD + 0.0544956 L-Tryptophan + 0.0151845 TTP + 0.0424026 GTP + 0.00309563 glycerol teichoic acid (n=45), linked, unsubstituted + 0.11104 L-Tyrosine + 0.186842 L-Threonine + 0.00309563 Stearoyllipoteichoic acid (n=24), linked, unsubstituted + 0.267561 L-Alanine + 0.0261242 CTP + 0.261005 L-Glutamine + 41.2914 ATP + 0.00719528 NADP + 0.056954 L-Cysteine + 0.00719528 Fe2+ + 0.193398 L-Arginine + 0.00719528 Putrescine + 0.34746 L-Leucine + 0.00719528 UDP-N-acetylglucosamine + 0.00719528 CoA + 0.00719528 Spermidine + 0.00309563 Stearoyllipoteichoic acid (n=24), linked, N-acetyl-D-glucosamine + 0.148326 L-Aspartate + 0.00719528 TPP + 0.00309563 glycerol teichoic acid (n=45), linked, D-ala substituted + 0.00719528 Mg + 0.00309563 Bactoprenyl diphosphate + 0.00719528 NAD + DNA replication + 0.261005 L-Glutamate + 0.00309563 Peptidoglycan polymer (n subunits) + 0.0151845 dATP + 0.00719528 FMN + 0.00719528 Ca2+ + 0.00719528 K+ + 0.216753 L-Serine + 0.00719528 GSH + 0.00719528 Menaquinone 8 + 0.307716 L-Valine + 0.148326 L-Asparagine + 41.257 H+ + 0.0819482 L-Histidine + 0.113498 L-Methionine + 0.0116907 dCTP + 0.00719528 Riboflavin + 0.270429 L-Isoleucine + 0.0282247 UTP + 0.00719528 5-Methyltetrahydrofolate + 0.00719528 fe3 + 0.323695 L-Lysine + 0.00719528 10-Formyltetrahydrofolate + 0.00309563 glycerol teichoic acid (n=45), linked, glucose substituted + 0.00719528 Ubiquinone-8 + 0.00719528 Co2+ + 0.00719528 Cu2+ + 0.00719528 Pyridoxal phosphate => 0.00719528 Cobinamide + 0.00719528 apo-ACP + 0.00719528 Dimethylbenzimidazole + Biomass + 41.2498 Phosphate + 41.257 ADP + 0.0123825 Peptidoglycan polymer (n-1 subunits) + 45.354 H2O + 0.184897 PPi  (cytosol)

3. Teichoic acid (glucose substituted) export (rxn10195_c0), EC 3.6.3.40
   Prenol-45n teichoic acid-glucose substituted + Peptidoglycan polymer (n-1 subunits) <=> glycerol teichoic acid (n=45), linked, glucose substituted + H+ + Undecaprenylphosphate  (cytosol)
   Genes: (aalo17_RS09130 [WP_067558547.1] or aalo17_RS12300 [WP_067559975.1]) and (aalo17_RS09135 [WP_067558550.1] or aalo17_RS12305 [WP_067559977.1])

4. Teichoic acid (unsubstituted) export (rxn10194_c0), EC 3.6.3.40
   Prenol-45n teichoic acid + Peptidoglycan polymer (n-1 subunits) <=> glycerol teichoic acid (n=45), linked, unsubstituted + H+ + Undecaprenylphosphate  (cytosol)
   Genes: (aalo17_RS09130 [WP_067558547.1] or aalo17_RS12300 [WP_067559975.1]) and (aalo17_RS09135 [WP_067558550.1] or aalo17_RS12305 [WP_067559977.1])

5. Teichoic acid (D-alanine substituted) export (rxn10196_c0), EC 3.6.3.40
   Prenol-45n teichoic acid-alanine substituted + Peptidoglycan polymer (n-1 subunits) <=> glycerol teichoic acid (n=45), linked, D-ala substituted + H+ + Undecaprenylphosphate  (cytosol)
   Genes: (aalo17_RS09130 [WP_067558547.1] or aalo17_RS12300 [WP_067559975.1]) and (aalo17_RS09135 [WP_067558550.1] or aalo17_RS12305 [WP_067559977.1])

6. Peptidoglycan subunit synthesis (rxn10199_c0)
   Undecaprenyl-diphospho-N-acetylmuramoyl--N-acetylglucosamine-L-ala-D-glu-meso-2-6-diaminopimeloyl-D-ala-D-ala + Peptidoglycan polymer (n-1 subunits) <=> Bactoprenyl diphosphate + Peptidoglycan polymer (n subunits)  (cytosol)
   Genes: aalo17_RS02945 [WP_067555416.1] or aalo17_RS04730 [WP_067556203.1]

7. aminopeptidase (rxn12637_c0), EC 3.4.13.18
   H2O + gly-asp-L <=> Glycine + L-Aspartate  (cytosol)
   Genes: map [WP_067559921.1]

8. Gly-Phe aminopeptidase (rxn12846_c0), EC 3.4.11.2
   Gly-Phe + H2O <=> L-Phenylalanine + Glycine  (cytosol)
   Genes: map [WP_067559921.1]

9. aminopeptidase (rxn12641_c0), EC 3.4.13.18
   H2O + L-alanylglycine <=> L-Alanine + Glycine  (cytosol)
   Genes: map [WP_067559921.1]

10. Gly-Try aminopeptidase (rxn12847_c0), EC 3.4.11.2
   Gly-Tyr + H2O <=> L-Tyrosine + Glycine  (cytosol)
   Genes: map [WP_067559921.1]

11. aminopeptidase (rxn12646_c0), EC 3.4.13.18
   Gly-Gln + H2O <=> Glycine + L-Glutamine  (cytosol)
   Genes: map [WP_067559921.1]

12. Gly-Cys aminopeptidase (rxn12844_c0), EC 3.4.11.2
   Gly-Cys + H2O <=> Glycine + L-Cysteine  (cytosol)
   Genes: map [WP_067559921.1]

13. methionyl aminopeptidase (rxn12634_c0)
   gly-glu-L + H2O <=> L-Glutamate + Glycine  (cytosol)
   Genes: map [WP_067559921.1]

14. 10-Formyltetrahydrofolate:L-glutamate ligase (ADP-forming) (rxn01210_c0), EC 6.3.2.12, 6.3.2.17
   10-Formyltetrahydrofolate + ATP + L-Glutamate => 10-Formyl-THF-L-glutamate + ADP + Phosphate + H+  (cytosol)
   Genes: aalo17_RS10560 [WP_067559270.1] and aalo17_RS10560 [WP_067559270.1]

15. methionyl aminopeptidase (rxn12640_c0)
   H2O + ala-L-glu-L <=> L-Glutamate + L-Alanine  (cytosol)
   Genes: map [WP_067559921.1]

16. methionyl aminopeptidase (rxn12644_c0)
   H2O + ala-L-Thr-L <=> L-Threonine + L-Alanine  (cytosol)
   Genes: map [WP_067559921.1]

17. aminopeptidase (rxn12639_c0), EC 3.4.13.18
   Ala-Gln + H2O <=> L-Alanine + L-Glutamine  (cytosol)
   Genes: map [WP_067559921.1]

18. aminopeptidase (rxn12633_c0), EC 3.4.13.18
   H2O + ala-L-asp-L <=> L-Alanine + L-Aspartate  (cytosol)
   Genes: map [WP_067559921.1]

19. aminopeptidase (rxn12642_c0), EC 3.4.13.18
   Ala-His + H2O <=> L-Alanine + L-Histidine  (cytosol)
   Genes: map [WP_067559921.1]

20. methionyl aminopeptidase (rxn12636_c0)
   met-L-ala-L + H2O + H+ <=> L-Alanine + L-Methionine  (cytosol)
   Genes: map [WP_067559921.1]

21. L-methionine:thioredoxin-disulfide S-oxidoreductase [L-methionine (R)-S-oxide-forming] (rxn07439_c0), EC 1.8.4.14
   H2O + L-Methionine + trdox <=> L-Methionine (R)-S-oxide + trdrd  (cytosol)
   Genes: aalo17_RS01415 [WP_067554602.1]

22. O3-acetyl-L-serine:thiosulfate 2-amino-2-carboxyethyltransferase (reducing, L-cysteine-forming) (rxn05733_c0), EC 2.5.1.47, 2.5.1.49
   H2S2O3 + O-Acetyl-L-serine + trdrd => Acetate + Sulfite + H+ + L-Cysteine + trdox  (cytosol)
   Genes: cysK [WP_067558751.1]

23. hydrogen peroxide reductase (thioredoxin) (rxn09296_c0), EC 1.11.1.-
   H2O2 + trdrd => 2 H2O + trdox  (cytosol)
   Genes: bcp [WP_067555571.1]

24. aminopeptidase (rxn12635_c0), EC 3.4.13.18
   H2O + Gly-Met <=> Glycine + L-Methionine  (cytosol)
   Genes: map [WP_067559921.1]

25. Gly-Leu aminopeptidase (rxn12845_c0), EC 3.4.11.2
   Gly-Leu + H2O <=> Glycine + L-Leucine  (cytosol)
   Genes: map [WP_067559921.1]

26. methionyl aminopeptidase (rxn12645_c0)
   H2O + gly-asn-L <=> Glycine + L-Asparagine  (cytosol)
   Genes: map [WP_067559921.1]

27. Lysophospholipase L1 (2-acylglycerophosphoethanolamine, n-C16:1) (periplasm) (rxn08807_c0), EC 3.1.1.5
   1-Acyl-sn-glycero-3-phosphoethanolamine hexadec-9-enoyl + H2O <=> Glycerophosphoethanolamine + hexadecenoate + H+  (cytosol)
   Genes: aalo17_RS09270 [WP_067558614.1]

28. Lysophospholipase L2 (2-acylglycerophosphoethanolamine, n-C12:0) (rxn08838_c0), EC 3.1.1.5
   2-Acyl-sn-glycero-3-phosphoethanolamine dodecanoyl + H2O <=> H+ + Glycerophosphoethanolamine + ddca  (cytosol)
   Genes: aalo17_RS09270 [WP_067558614.1]

29. Lysophospholipase L1 (2-acylglycerophosphoethanolamine, n-C18:1) (periplasm) (rxn08809_c0), EC 3.1.1.5
   L-2-Lysophosphatidylethanolamine + H2O <=> H+ + Glycerophosphoethanolamine + octadecenoate  (cytosol)
   Genes: aalo17_RS09270 [WP_067558614.1]

30. Lysophospholipase L2 (2-acylglycerophosphoethanolamine, n-C16:0) (rxn08841_c0), EC 3.1.1.5
   2-Acyl-sn-glycero-3-phosphoethanolamine (n-C16:0) + H2O <=> Palmitate + H+ + Glycerophosphoethanolamine  (cytosol)
   Genes: aalo17_RS09270 [WP_067558614.1]

31. Lysophospholipase L1 (2-acylglycerophosphotidate, n-C16:0) (periplasm) (rxn08799_c0), EC 3.1.1.5
   1-hexadecanoyl-sn-glycerol 3-phosphate + H2O <=> 2 H+ + Glycerol-3-phosphate + Palmitate  (cytosol)
   Genes: aalo17_RS09270 [WP_067558614.1]

32. isopentadecanoyl-CDPdiacylglycerol:sn-glycerol-3-phosphate 3-phosphatidyltransferase (rxn10262_c0), EC 2.7.8.5
   Glycerol-3-phosphate + CDP-1,2-diisopentadecanoylglycerol <=> Diisopentadecanoylphosphatidylglycerophosphate + CMP  (cytosol)
   Genes: pgsA [WP_067558168.1]

33. Lysophospholipase L2 (2-acylglycerophosphotidate, n-C12:0) (rxn08817_c0), EC 3.1.1.5
   2-dodecanoyl-sn-glycerol 3-phosphate + H2O <=> ddca + 2 H+ + Glycerol-3-phosphate  (cytosol)
   Genes: aalo17_RS09270 [WP_067558614.1]

34. Lysophospholipase L1 (2-acylglycerophosphotidate, n-C12:0) (periplasm) (rxn08796_c0), EC 3.1.1.5
   1-dodecanoyl-sn-glycerol 3-phosphate + H2O <=> H+ + Glycerol-3-phosphate + ddca  (cytosol)
   Genes: aalo17_RS09270 [WP_067558614.1]

35. Lysophospholipase L2 (2-acylglycerophosphotidate, n-C18:1) (rxn08823_c0), EC 3.1.1.5
   2-octadec-11-enoyl-sn-glycerol 3-phosphate + H2O <=> octadecenoate + 2 H+ + Glycerol-3-phosphate  (cytosol)
   Genes: aalo17_RS09270 [WP_067558614.1]

36. Lysophospholipase L1 (2-acylglycerophosphotidate, n-C18:1) (periplasm) (rxn08802_c0), EC 3.1.1.5
   1-octadec-11-enoyl-sn-glycerol 3-phosphate + H2O <=> 2 H+ + Glycerol-3-phosphate + octadecenoate  (cytosol)
   Genes: aalo17_RS09270 [WP_067558614.1]

37. anteisopentadecanoyl-CDPdiacylglycerol:sn-glycerol-3-phosphate 3-phosphatidyltransferase (rxn10263_c0), EC 2.7.8.5
   CDP-1,2-dianteisopentadecanoylglycerol + Glycerol-3-phosphate <=> Dianteisopentadecanoylphosphatidylglycerophosphate + CMP  (cytosol)
   Genes: pgsA [WP_067558168.1]

38. Phosphatidylglycerol synthase (n-C16:0) (rxn09111_c0), EC 2.7.8.5
   CDP-1,2-dihexadecanoylglycerol + Glycerol-3-phosphate <=> Phosphatidylglycerophosphate dihexadecanoyl + CMP  (cytosol)
   Genes: pgsA [WP_067558168.1]

39. Phosphatidylglycerol synthase (n-C18:1) (rxn09114_c0), EC 2.7.8.5
   CDP-1,2-dioctadec-11-enoylglycerol + Glycerol-3-phosphate <=> Phosphatidylglycerophosphate dioctadec-11-enoyl + CMP  (cytosol)
   Genes: pgsA [WP_067558168.1]

40. Lysophospholipase L2 (2-acylglycerophosphotidate, n-C18:0) (rxn08822_c0), EC 3.1.1.5
   2-octadecanoyl-sn-glycerol 3-phosphate + H2O <=> ocdca + 2 H+ + Glycerol-3-phosphate  (cytosol)
   Genes: aalo17_RS09270 [WP_067558614.1]

41. Lysophospholipase L1 (2-acylglycerophosphotidate, n-C18:0) (periplasm) (rxn08801_c0), EC 3.1.1.5
   1-octadecanoyl-sn-glycerol 3-phosphate + H2O <=> H+ + Glycerol-3-phosphate + ocdca  (cytosol)
   Genes: aalo17_RS09270 [WP_067558614.1]

42. isohexadecanoyl-CDPdiacylglycerol:sn-glycerol-3-phosphate 3-phosphatidyltransferase (rxn10264_c0), EC 2.7.8.5
   Glycerol-3-phosphate + CDP-1,2-diisohexadecanoylglycerol <=> Diisohexadecanoylphosphatidylglycerophosphate + CMP  (cytosol)
   Genes: pgsA [WP_067558168.1]

43. Lysophospholipase L2 (2-acylglycerophosphotidate, n-C16:1) (rxn08821_c0), EC 3.1.1.5
   2-hexadec-9-enoyl-sn-glycerol 3-phosphate + H2O <=> 2 H+ + Glycerol-3-phosphate + hexadecenoate  (cytosol)
   Genes: aalo17_RS09270 [WP_067558614.1]

44. Phosphatidylglycerol synthase (n-C18:0) (rxn09113_c0), EC 2.7.8.5
   Glycerol-3-phosphate + CDP-1,2-dioctadecanoylglycerol <=> Phosphatidylglycerophosphate dioctadecanoyl + CMP  (cytosol)
   Genes: pgsA [WP_067558168.1]

45. phosphatidylglycerol phosphate phosphatase (n-C18:0) (rxn09106_c0), EC 3.1.3.27
   H2O + Phosphatidylglycerophosphate dioctadecanoyl => Phosphate + H+ + Phosphatidylglycerol dioctadecanoyl  (cytosol)

46. stearoyl-cardiolipin synthase (rxn10336_c0)
   2 Phosphatidylglycerol dioctadecanoyl => Glycerol + Stearoylcardiolipin (B. subtilis)  (cytosol)

47. Lysophospholipase L2 (2-acylglycerophosphotidate, n-C16:0) (rxn08820_c0), EC 3.1.1.5
   2-hexadecanoyl-sn-glycerol 3-phosphate + H2O <=> 2 H+ + Glycerol-3-phosphate + Palmitate  (cytosol)
   Genes: aalo17_RS09270 [WP_067558614.1]

48. Phosphatidylglycerol synthase (n-C14:1) (rxn09110_c0), EC 2.7.8.5
   Glycerol-3-phosphate + CDP-1,2-ditetradec-7-enoylglycerol <=> Phosphatidylglycerophosphate ditetradec-7-enoyl + CMP  (cytosol)
   Genes: pgsA [WP_067558168.1]

49. Lysophospholipase L2 (2-acylglycerophosphotidate, n-C14:0) (rxn08818_c0), EC 3.1.1.5
   2-tetradecanoyl-sn-glycerol 3-phosphate + H2O <=> 2 H+ + Glycerol-3-phosphate + Myristic acid  (cytosol)
   Genes: aalo17_RS09270 [WP_067558614.1]

50. Glycerophosphodiester phosphodiesterase (Glycerophosphoserine) (rxn08668_c0), EC 3.1.4.46
   Glycerophosphoserine + H2O <=> L-Serine + H+ + Glycerol-3-phosphate  (cytosol)
   Genes: aalo17_RS12295 [WP_067559973.1] or aalo17_RS11365 [WP_067559662.1]

51. Phosphatidylserine syntase (n-C18:0) (rxn09210_c0), EC 2.7.8.8
   L-Serine + CDP-1,2-dioctadecanoylglycerol => CMP + 2 H+ + phosphatidylserine dioctadecanoyl  (cytosol)

52. Phosphatidylserine decarboxylase (n-C18:0) (rxn09202_c0), EC 4.1.1.65
   phosphatidylserine dioctadecanoyl + 2 H+ => CO2 + phosphatidylethanolamine dioctadecanoyl  (cytosol)

53. anteisoheptadecanoyl-CDPdiacylglycerol:sn-glycerol-3-phosphate 3-phosphatidyltransferase (rxn10260_c0), EC 2.7.8.5
   Glycerol-3-phosphate + CDP-1,2-dianteisoheptadecanoylglycerol <=> Dianteisoheptadecanoylphosphatidylglycerophosphate + CMP  (cytosol)
   Genes: pgsA [WP_067558168.1]

54. Phosphatidylglycerol synthase (n-C14:0) (rxn09109_c0), EC 2.7.8.5
   CDP-1,2-ditetradecanoylglycerol + Glycerol-3-phosphate <=> Phosphatidylglycerophosphate ditetradecanoyl + CMP  (cytosol)
   Genes: pgsA [WP_067558168.1]

55. isoheptadecanoyl-CDPdiacylglycerol:sn-glycerol-3-phosphate 3-phosphatidyltransferase (rxn10259_c0), EC 2.7.8.5
   CDP-1,2-diisoheptadecanoylglycerol + Glycerol-3-phosphate <=> Diisoheptadecanoylphosphatidylglycerophosphate + CMP  (cytosol)
   Genes: pgsA [WP_067558168.1]

56. Lysophospholipase L1 (2-acylglycerophosphotidate, n-C16:1) (periplasm) (rxn08800_c0), EC 3.1.1.5
   1-hexadec-9-enoyl-sn-glycerol 3-phosphate + H2O <=> 2 H+ + Glycerol-3-phosphate + hexadecenoate  (cytosol)
   Genes: aalo17_RS09270 [WP_067558614.1]

57. isotetradecanoyl-CDPdiacylglycerol:sn-glycerol-3-phosphate 3-phosphatidyltransferase (rxn10261_c0), EC 2.7.8.5
   Glycerol-3-phosphate + CDP-1,2-diisotetradecanoylglycerol <=> Diisotetradecanoylphosphatidylglycerophosphate + CMP  (cytosol)
   Genes: pgsA [WP_067558168.1]

58. Lysophospholipase L1 (2-acylglycerophosphotidate, n-C14:0) (periplasm) (rxn08797_c0), EC 3.1.1.5
   1-tetradecanoyl-sn-glycerol 3-phosphate + H2O <=> H+ + Glycerol-3-phosphate + Myristic acid  (cytosol)
   Genes: aalo17_RS09270 [WP_067558614.1]

59. Phosphatidylglycerol synthase (n-C12:0) (rxn09108_c0), EC 2.7.8.5
   Glycerol-3-phosphate + CDP-1,2-didodecanoylglycerol <=> Phosphatidylglycerophosphate didodecanoyl + CMP  (cytosol)
   Genes: pgsA [WP_067558168.1]

60. Phosphatidylglycerol synthase (n-C16:1) (rxn09112_c0), EC 2.7.8.5
   Glycerol-3-phosphate + CDP-1,2-dihexadec-9-enoylglycerol <=> Phosphatidylglycerophosphate dihexadec-9-enoyl + CMP  (cytosol)
   Genes: pgsA [WP_067558168.1]

61. Lysophospholipase L2 (2-acylglycerophosphoethanolamine, n-C14:0) (rxn08839_c0), EC 3.1.1.5
   2-Acyl-sn-glycero-3-phosphoethanolamine tetradecanoyl + H2O <=> Myristic acid + H+ + Glycerophosphoethanolamine  (cytosol)
   Genes: aalo17_RS09270 [WP_067558614.1]

62. Lysophospholipase L2 (2-acylglycerophosphoethanolamine, n-C18:1) (rxn08844_c0), EC 3.1.1.5
   2-Acyl-sn-glycero-3-phosphoethanolamine octadec-11-enoyl + H2O <=> H+ + Glycerophosphoethanolamine + octadecenoate  (cytosol)
   Genes: aalo17_RS09270 [WP_067558614.1]

63. Lysophospholipase L2 (2-acylglycerophosphoethanolamine, n-C18:0) (rxn08843_c0), EC 3.1.1.5
   2-Acyl-sn-glycero-3-phosphoethanolamine (n-C18:0) + H2O <=> H+ + Glycerophosphoethanolamine + ocdca  (cytosol)
   Genes: aalo17_RS09270 [WP_067558614.1]

64. Lysophospholipase L1 (2-acylglycerophosphoethanolamine, n-C14:0) (periplasm) (rxn08804_c0), EC 3.1.1.5
   1-Acyl-sn-glycero-3-phosphoethanolamine tetradecanoyl + H2O <=> H+ + Glycerophosphoethanolamine + Myristic acid  (cytosol)
   Genes: aalo17_RS09270 [WP_067558614.1]

65. Lysophospholipase L1 (2-acylglycerophosphoethanolamine, n-C12:0) (periplasm) (rxn08803_c0), EC 3.1.1.5
   1-Acyl-sn-glycero-3-phosphoethanolamine dodecanoyl + H2O <=> H+ + Glycerophosphoethanolamine + ddca  (cytosol)
   Genes: aalo17_RS09270 [WP_067558614.1]

66. Lysophospholipase L1 (2-acylglycerophosphoethanolamine, n-C16:0) (periplasm) (rxn08806_c0), EC 3.1.1.5
   1-Acyl-sn-glycero-3-phosphoethanolamine hexadecanoyl + H2O <=> H+ + Palmitate + Glycerophosphoethanolamine  (cytosol)
   Genes: aalo17_RS09270 [WP_067558614.1]

67. Lysophospholipase L1 (2-acylglycerophosphoglycerol, n-C16:0) (periplasm) (rxn08813_c0), EC 3.1.1.5
   1-Acyl-sn-glycero-3-phosphoglycerol hexadecanoyl + H2O <=> H+ + Palmitate + Glycerophosphoglycerol  (cytosol)
   Genes: aalo17_RS09270 [WP_067558614.1]

68. Lysophospholipase L2 (2-acylglycerophosphoglycerol, n-C16:0) (rxn08848_c0), EC 3.1.1.5
   2-Acyl-sn-glycero-3-phosphoglycerol hexadecanoyl + H2O <=> H+ + Palmitate + Glycerophosphoglycerol  (cytosol)
   Genes: aalo17_RS09270 [WP_067558614.1]

69. Glycerophosphodiester phosphodiesterase (Glycerophosphoglycerol) (rxn08669_c0), EC 3.1.4.46
   Glycerophosphoglycerol + H2O => Glycerol + H+ + Glycerol-3-phosphate  (cytosol)
   Genes: aalo17_RS12295 [WP_067559973.1] or aalo17_RS11365 [WP_067559662.1]

70. Lysophospholipase L1 (2-acylglycerophosphoglycerol, n-C16:1) (periplasm) (rxn08814_c0), EC 3.1.1.5
   1-Acyl-sn-glycero-3-phosphoglycerol hexadec-9-enoyl + H2O <=> H+ + Glycerophosphoglycerol + hexadecenoate  (cytosol)
   Genes: aalo17_RS09270 [WP_067558614.1]

71. Lysophospholipase L2 (2-acylglycerophosphoglycerol, n-C12:0) (rxn08845_c0), EC 3.1.1.5
   2-Acyl-sn-glycero-3-phosphoglycerol dodecanoyl + H2O <=> H+ + ddca + Glycerophosphoglycerol  (cytosol)
   Genes: aalo17_RS09270 [WP_067558614.1]

72. Lysophospholipase L1 (2-acylglycerophosphoglycerol, n-C12:0) (periplasm) (rxn08810_c0), EC 3.1.1.5
   1-Acyl-sn-glycero-3-phosphoglycerol dodecanoyl + H2O <=> H+ + ddca + Glycerophosphoglycerol  (cytosol)
   Genes: aalo17_RS09270 [WP_067558614.1]

73. Lysophospholipase L1 (2-acylglycerophosphoglycerol, n-C18:0) (periplasm) (rxn08815_c0), EC 3.1.1.5
   1-Acyl-sn-glycero-3-phosphoglycerol octadecanoyl + H2O <=> H+ + ocdca + Glycerophosphoglycerol  (cytosol)
   Genes: aalo17_RS09270 [WP_067558614.1]

74. Lysophospholipase L2 (2-acylglycerophosphoglycerol, n-C18:0) (rxn08850_c0), EC 3.1.1.5
   2-Acyl-sn-glycero-3-phosphoglycerol octadecanoyl + H2O <=> H+ + ocdca + Glycerophosphoglycerol  (cytosol)
   Genes: aalo17_RS09270 [WP_067558614.1]

75. Lysophospholipase L1 (2-acylglycerophosphoglycerol, n-C14:1) (periplasm) (rxn08812_c0), EC 3.1.1.5
   1-Acyl-sn-glycero-3-phosphoglycerol tetradec-7-enoyl + H2O <=> H+ + Glycerophosphoglycerol + tetradecenoate  (cytosol)
   Genes: aalo17_RS09270 [WP_067558614.1]

76. Lysophospholipase L2 (2-acylglycerophosphoglycerol, n-C14:0) (rxn08846_c0), EC 3.1.1.5
   2-Acyl-sn-glycero-3-phosphoglycerol tetradecanoyl + H2O <=> H+ + Glycerophosphoglycerol + Myristic acid  (cytosol)
   Genes: aalo17_RS09270 [WP_067558614.1]

77. Lysophospholipase L2 (2-acylglycerophosphoglycerol, n-C18:1) (rxn08851_c0), EC 3.1.1.5
   2-Acyl-sn-glycero-3-phosphoglycerol octadec-11-enoyl + H2O <=> H+ + Glycerophosphoglycerol + octadecenoate  (cytosol)
   Genes: aalo17_RS09270 [WP_067558614.1]

78. Lysophospholipase L1 (2-acylglycerophosphoglycerol, n-C14:0) (periplasm) (rxn08811_c0), EC 3.1.1.5
   1-Acyl-sn-glycero-3-phosphoglycerol tetradecanoyl + H2O <=> H+ + Glycerophosphoglycerol + Myristic acid  (cytosol)
   Genes: aalo17_RS09270 [WP_067558614.1]

79. Lysophospholipase L1 (2-acylglycerophosphoglycerol, n-C18:1) (periplasm) (rxn08816_c0), EC 3.1.1.5
   1-Acyl-sn-glycero-3-phosphoglycerol octadec-11-enoyl + H2O <=> H+ + Glycerophosphoglycerol + octadecenoate  (cytosol)
   Genes: aalo17_RS09270 [WP_067558614.1]

80. Lysophospholipase L2 (2-acylglycerophosphoglycerol, n-C16:1) (rxn08849_c0), EC 3.1.1.5
   2-Acyl-sn-glycero-3-phosphoglycerol hexadec-9-enoyl + H2O <=> H+ + Glycerophosphoglycerol + hexadecenoate  (cytosol)
   Genes: aalo17_RS09270 [WP_067558614.1]

81. Lysophospholipase L2 (2-acylglycerophosphoethanolamine, n-C16:1) (rxn08842_c0), EC 3.1.1.5
   2-Acyl-sn-glycero-3-phosphoethanolamine hexadec-9-enoyl + H2O <=> H+ + Glycerophosphoethanolamine + hexadecenoate  (cytosol)
   Genes: aalo17_RS09270 [WP_067558614.1]

82. Lysophospholipase L1 (2-acylglycerophosphoethanolamine, n-C14:1) (periplasm) (rxn08805_c0), EC 3.1.1.5
   1-Acyl-sn-glycero-3-phosphoethanolamine tetradec-7-enoyl + H2O <=> H+ + Glycerophosphoethanolamine + tetradecenoate  (cytosol)
   Genes: aalo17_RS09270 [WP_067558614.1]

83. anteisopentadecanoyl-UDP-glucosyltransferase (monoglucosyl) (rxn10287_c0)
   1,2-Dianteisopentadecanoyl-sn-glycerol + UDP-glucose <=> UDP + Monoglucosyl-1,2 dianteisopentadecanoylglycerol  (cytosol)
   Genes: aalo17_RS02650 [WP_067555247.1]

84. anteisopentadecanoyl-UDP-glucosyltransferase (diglucosyl) (rxn10278_c0)
   UDP-glucose + Monoglucosyl-1,2 dianteisopentadecanoylglycerol <=> Diglucosyl-1,2 dianteisopentadecanoylglycerol + UDP  (cytosol)
   Genes: aalo17_RS02650 [WP_067555247.1]

85. anteisopentadecanoyl-lipoteichoic acid synthesis (n=24), linked, unsubstituted (rxn10296_c0), EC 2.7.8.12
   24 CDPglycerol + Diglucosyl-1,2 dianteisopentadecanoylglycerol <=> 24 CMP + 24 H+ + Anteisopentadecanoyllipoteichoic acid (n=24), linked, unsubstituted  (cytosol)
   Genes: aalo17_RS12275 [WP_067559967.1]

86. anteisopentadecanoyl-lipoteichoic acid synthesis (n=24), linked, N-acetylglucosamine substituted (rxn10314_c0), EC 2.7.8.-
   Anteisopentadecanoyllipoteichoic acid (n=24), linked, unsubstituted + 24 UDP-N-acetylglucosamine <=> Anteisopentadecanoyllipoteichoic acid (n=24), linked, N-acetyl-D-glucosamine + 24 UDP  (cytosol)
   Genes: aalo17_RS12000 [WP_067559872.1]

87. isohexadecanoyl-phosphatidate cytidylyltransferase (rxn10225_c0), EC 2.7.7.41
   1,2-diisohexadecanoyl-sn-glycerol 3-phosphate + CTP => CDP-1,2-diisohexadecanoylglycerol + PPi + H+  (cytosol)
   Genes: aalo17_RS04445 [WP_067556061.1]

88. Lactose galactohydrolase (rxn00816_c0), EC 3.2.1.108, 3.2.1.23
   LACT + H2O <=> D-Glucose + Galactose  (cytosol)
   Genes: aalo17_RS09320 [WP_067558636.1]

89. Amylomaltase (maltohexaose) (rxn08129_c0), EC 2.4.1.25
   Maltose + Maltohexaose <=> Maltoheptaose + D-Glucose  (cytosol)
   Genes: malQ [WP_067559680.1] or malQ [WP_082743162.1] or malQ [WP_067555473.1]

90. CDP-diacylglycerol synthetase (n-C14:1) (rxn08308_c0), EC 2.7.7.41
   1,2-ditetradec-7-enoyl-sn-glycerol 3-phosphate + CTP => CDP-1,2-ditetradec-7-enoylglycerol + PPi + H+  (cytosol)
   Genes: aalo17_RS04445 [WP_067556061.1]

91. anteisoheptadecanoyl-UDP-glucosyltransferase (monoglucosyl) (rxn10284_c0)
   1,2-Dianteisoheptadecanoyl-sn-glycerol + UDP-glucose <=> Monoglucosyl-1,2 dianteisoheptadecanoylglycerol + UDP  (cytosol)
   Genes: aalo17_RS02650 [WP_067555247.1]

92. anteisoheptadecanoyl-UDP-glucosyltransferase (diglucosyl) (rxn10275_c0)
   UDP-glucose + Monoglucosyl-1,2 dianteisoheptadecanoylglycerol <=> Diglucosyl-1,2 dianteisoheptadecanoylglycerol + UDP  (cytosol)
   Genes: aalo17_RS02650 [WP_067555247.1]

93. anteisoheptadecanoyl-lipoteichoic acid synthesis (n=24), linked, unsubstituted (rxn10293_c0), EC 2.7.8.12
   24 CDPglycerol + Diglucosyl-1,2 dianteisoheptadecanoylglycerol <=> Anteisoheptadecanoyllipoteichoic acid (n=24), linked, unsubstituted + 24 CMP + 24 H+  (cytosol)
   Genes: aalo17_RS12275 [WP_067559967.1]

94. NAD kinase (dTTP) (rxn10060_c0), EC 2.7.1.23
   TTP + NAD => dTDP + NADP + H+  (cytosol)
   Genes: aalo17_RS00070 [WP_067553900.1]

95. methionyl aminopeptidase (rxn12638_c0)
   gly-pro-L + H2O => L-Proline + Glycine  (cytosol)
   Genes: map [WP_067559921.1]

96. isotetradecanoyl-phosphatidate cytidylyltransferase (rxn10222_c0), EC 2.7.7.41
   1,2-diisotetradecanoyl-sn-glycerol 3-phosphate + CTP => CDP-1,2-diisotetradecanoylglycerol + PPi + H+  (cytosol)
   Genes: aalo17_RS04445 [WP_067556061.1]

97. lactate oxidation (rxn08792_c0), EC 1.1.2.3
   L-Lactate + Ubiquinone-8 => Ubiquinol-8 + Pyruvate  (cytosol)
   Genes: aalo17_RS07665 [WP_067557766.1] or aalo17_RS09855 [WP_067558889.1]

98. UTP:pyruvate 2-O-phosphotransferase (rxn00460_c0), EC 2.7.1.40
   UTP + Pyruvate => UDP + Phosphoenolpyruvate + H+  (cytosol)
   Genes: pyk [WP_067555598.1] or aalo17_RS11160 [WP_067559562.1]

99. pyruvate ferredoxin oxidoreductase (rxn05938_c0), EC 1.2.7.1
   Reducedferredoxin + CO2 + Acetyl-CoA + H+ <=> Oxidizedferredoxin + CoA + Pyruvate  (cytosol)
   Genes: nifJ [WP_067556921.1]

100. CTP:pyruvate 2-O-phosphotransferase (rxn00411_c0), EC 2.7.1.40
   Pyruvate + CTP => Phosphoenolpyruvate + H+ + CDP  (cytosol)
   Genes: pyk [WP_067555598.1] or aalo17_RS11160 [WP_067559562.1]

101. pyruvate carboxylase (rxn11274_c0)
   H2O + ATP + CO2 + Pyruvate => ADP + Phosphate + Oxaloacetate + 2 H+  (cytosol)

102. Undecaprenyl-diphospho-N-acetylmuramoyl-(N-acetylglucosamine)- (rxn03406_c0), EC 6.3.1.2
   Undecaprenyl-diphospho-N-acetylmuramoyl-(N-acetylglucosamine)-L-alanyl-D-glutamyl-L-lysyl-D-alanyl-D-alanine + ATP + NH3 => Undecaprenyl-diphospho-N-acetylmuramoyl-(N-acetylglucosamine)-L-alanyl-D-glutaminyl-L-lysyl-D-alanyl-D-alanine + ADP + Phosphate + H+  (cytosol)
   Genes: aalo17_RS05820 [WP_067556804.1]